A KEGG organism pathway
Organism: Paraburkholderia caffeinilytica (Prokaryotes > Bacteria > Betaproteobacteria > Paraburkholderia)
The steps and any description are KEGG's general ones. This genome's genes are matched to them by orthology.

Reaction sequence 1
1) D-Fructose 6-phosphate => D-Glucosamine 6-phosphate. L-Glutamine + D-Fructose 6-phosphate <=> L-Glutamate + D-Glucosamine 6-phosphate (R00768, EC 2.6.1.16). Catalysed by glutamine---fructose-6-phosphate transaminase (isomerizing): DSC91_002711, DSC91_005119, DSC91_005730.
2) D-Glucosamine 6-phosphate => alpha-D-Glucosamine 1-phosphate. alpha-D-Glucosamine 1-phosphate <=> D-Glucosamine 6-phosphate (R02060, EC 5.4.2.10). Catalysed by phosphoglucosamine mutase: DSC91_004244.
3) alpha-D-Glucosamine 1-phosphate => N-Acetyl-alpha-D-glucosamine 1-phosphate. Acetyl-CoA + alpha-D-Glucosamine 1-phosphate <=> CoA + N-Acetyl-alpha-D-glucosamine 1-phosphate (R05332, EC 2.3.1.157). Catalysed by bifunctional UDP-N-acetylglucosamine pyrophosphorylase / glucosamine-1-phosphate N-acetyltransferase: DSC91_005120.
4) N-Acetyl-alpha-D-glucosamine 1-phosphate => UDP-N-acetyl-alpha-D-glucosamine. UTP + N-Acetyl-alpha-D-glucosamine 1-phosphate <=> Diphosphate + UDP-N-acetyl-alpha-D-glucosamine (R00416, EC 2.7.7.23). Catalysed by bifunctional UDP-N-acetylglucosamine pyrophosphorylase / glucosamine-1-phosphate N-acetyltransferase: DSC91_005120.
5) UDP-N-acetyl-alpha-D-glucosamine => UDP-N-acetyl-3-(1-carboxyvinyl)-D-glucosamine. Phosphoenolpyruvate + UDP-N-acetyl-alpha-D-glucosamine <=> UDP-N-acetyl-3-(1-carboxyvinyl)-D-glucosamine + Orthophosphate (R00660, EC 2.5.1.7). Catalysed by UDP-N-acetylglucosamine 1-carboxyvinyltransferase: DSC91_002138.
6) UDP-N-acetyl-3-(1-carboxyvinyl)-D-glucosamine => UDP-N-acetylmuramate. UDP-N-acetylmuramate + NAD+ <=> UDP-N-acetyl-3-(1-carboxyvinyl)-D-glucosamine + NADH + H+ (R03191, EC 1.3.1.98). Catalysed by UDP-N-acetylmuramate dehydrogenase: DSC91_004617. Alternatively: UDP-N-acetylmuramate + NADP+ <=> UDP-N-acetyl-3-(1-carboxyvinyl)-D-glucosamine + NADPH + H+ (R03192, EC 1.3.1.98). Catalysed by UDP-N-acetylmuramate dehydrogenase: DSC91_004617.

Reaction sequence 2
1) Sedoheptulose 7-phosphate <=> D-glycero-beta-D-manno-Heptose 7-phosphate (R05645, EC 5.3.1.28). Catalysed by D-sedoheptulose 7-phosphate isomerase: DSC91_005571.
2) D-glycero-beta-D-manno-Heptose 7-phosphate => D-glycero-beta-D-manno-Heptose 1,7-bisphosphate. ATP + D-glycero-beta-D-manno-Heptose 7-phosphate <=> ADP + D-glycero-beta-D-manno-Heptose 1,7-bisphosphate (R05646, EC 2.7.1.167). Catalysed by D-glycero-beta-D-manno-heptose-7-phosphate kinase: DSC91_004392.
3) D-glycero-beta-D-manno-Heptose 1,7-bisphosphate => D-glycero-beta-D-manno-Heptose 1-phosphate. D-glycero-beta-D-manno-Heptose 1,7-bisphosphate + H2O <=> D-glycero-beta-D-manno-Heptose 1-phosphate + Orthophosphate (R05647, EC 3.1.3.82). Catalysed by D-glycero-D-manno-heptose 1,7-bisphosphate phosphatase: DSC91_005852.
4) D-glycero-beta-D-manno-Heptose 1-phosphate => ADP-D-glycero-beta-D-manno-heptose. ATP + D-glycero-beta-D-manno-Heptose 1-phosphate <=> Diphosphate + ADP-D-glycero-beta-D-manno-heptose (R05644, EC 2.7.7.70). Catalysed by D-glycero-beta-D-manno-heptose 1-phosphate adenylyltransferase: DSC91_005651.
5) ADP-D-glycero-beta-D-manno-heptose <=> ADP-L-glycero-beta-D-manno-heptose (R05176, EC 5.1.3.20). Catalysed by ADP-L-glycero-D-manno-heptose 6-epimerase: DSC91_004391.

Reaction sequence 3
1) D-Ribulose 5-phosphate => D-Arabinose 5-phosphate. D-Arabinose 5-phosphate <=> D-Ribulose 5-phosphate (R01530, EC 5.3.1.13). Catalysed by arabinose-5-phosphate isomerase: DSC91_005771.
2) D-Arabinose 5-phosphate => 3-Deoxy-D-manno-octulosonate 8-phosphate. 3-Deoxy-D-manno-octulosonate 8-phosphate + Orthophosphate <=> Phosphoenolpyruvate + D-Arabinose 5-phosphate + H2O (R03254, EC 2.5.1.55). Catalysed by 2-dehydro-3-deoxyphosphooctonate aldolase (KDO 8-P synthase): DSC91_003916.
3) 3-Deoxy-D-manno-octulosonate 8-phosphate => 3-Deoxy-D-manno-octulosonate. 3-Deoxy-D-manno-octulosonate 8-phosphate + H2O <=> 3-Deoxy-D-manno-octulosonate + Orthophosphate (R03350, EC 3.1.3.45). Catalysed by 3-deoxy-D-manno-octulosonate 8-phosphate phosphatase (KDO 8-P phosphatase): DSC91_005770.
4) 3-Deoxy-D-manno-octulosonate => CMP-3-deoxy-D-manno-octulosonate. CTP + 3-Deoxy-D-manno-octulosonate <=> Diphosphate + CMP-3-deoxy-D-manno-octulosonate (R03351, EC 2.7.7.38). Catalysed by 3-deoxy-manno-octulosonate cytidylyltransferase (CMP-KDO synthetase): DSC91_004608.

Reaction sequence 4
1) D-Glucose 1-phosphate => dTDP-glucose. dTTP + D-Glucose 1-phosphate <=> Diphosphate + dTDP-glucose (R02328, EC 2.7.7.24). Catalysed by glucose-1-phosphate thymidylyltransferase: DSC91_002468, DSC91_006043.
2) dTDP-glucose => dTDP-4-oxo-6-deoxy-D-glucose. dTDP-glucose <=> dTDP-4-oxo-6-deoxy-D-glucose + H2O (R06513, EC 4.2.1.46). Catalysed by dTDP-glucose 4,6-dehydratase: DSC91_002466, DSC91_006042.
3) dTDP-4-oxo-6-deoxy-D-glucose <=> dTDP-4-dehydro-beta-L-rhamnose (R06514, EC 5.1.3.13). Catalysed by dTDP-4-dehydrorhamnose 3,5-epimerase: DSC91_001422, DSC91_002469, DSC91_006044, DSC91_006575.
4) dTDP-4-dehydro-beta-L-rhamnose => dTDP-L-rhamnose. dTDP-L-rhamnose + NADP+ <=> dTDP-4-dehydro-beta-L-rhamnose + NADPH + H+ (R02777, EC 1.1.1.133). Catalysed by dTDP-4-dehydrorhamnose reductase: DSC91_006045, DSC91_006451.

Reaction sequence 5
1) D-Fructose 6-phosphate <=> D-Mannose 6-phosphate. D-Mannose 6-phosphate <=> D-Fructose 6-phosphate (R00772, EC 5.3.1.8). Catalysed by mannose-1-phosphate guanylyltransferase / mannose-6-phosphate isomerase: DSC91_002478, DSC91_006969, DSC91_007432.
2) D-Mannose 6-phosphate <=> D-Mannose 1-phosphate (R01818, EC 5.4.2.8). Catalysed by phosphomannomutase / phosphoglucomutase: DSC91_006083.
3) D-Mannose 1-phosphate => GDP-mannose. GTP + D-Mannose 1-phosphate <=> Diphosphate + GDP-mannose (R00885, EC 2.7.7.13). Catalysed by mannose-1-phosphate guanylyltransferase / mannose-6-phosphate isomerase: DSC91_002478, DSC91_006969, DSC91_007432.

Reaction sequence 6
1) GDP-mannose => GDP-4-dehydro-6-deoxy-D-mannose. GDP-mannose <=> GDP-4-dehydro-6-deoxy-D-mannose + H2O (R00888, EC 4.2.1.47). Catalysed by GDPmannose 4,6-dehydratase: DSC91_006002, DSC91_007444.
2) GDP-4-dehydro-6-deoxy-D-mannose => GDP-6-deoxy-D-talose. GDP-6-deoxy-D-talose + NAD+ <=> GDP-4-dehydro-6-deoxy-D-mannose + NADH + H+ (R03396, EC 1.1.1.135). Catalysed by GDP-6-deoxy-D-talose 4-dehydrogenase: DSC91_006041. Alternatively: GDP-6-deoxy-D-talose + NADP+ <=> GDP-4-dehydro-6-deoxy-D-mannose + NADPH + H+ (R03398, EC 1.1.1.135). Catalysed by GDP-6-deoxy-D-talose 4-dehydrogenase: DSC91_006041.

Reaction sequence 7 (genes listed for only part of it)
1) alpha-D-Glucose => alpha-D-Glucose 6-phosphate. Reaction R01786 or R02189. No gene is listed for this step.
2) alpha-D-Glucose 6-phosphate => D-Glucose 1-phosphate. D-Glucose 1-phosphate <=> alpha-D-Glucose 6-phosphate (R00959, EC 5.4.2.2). Catalysed by phosphomannomutase / phosphoglucomutase: DSC91_006083.
3) D-Glucose 1-phosphate => UDP-glucose. UTP + D-Glucose 1-phosphate <=> Diphosphate + UDP-glucose (R00289, EC 2.7.7.9). Catalysed by UTP--glucose-1-phosphate uridylyltransferase: DSC91_001420, DSC91_004166, DSC91_007455.

Reaction sequence 8 (genes listed for only part of it)
1) Sedoheptulose 7-phosphate <=> D-glycero-alpha-D-manno-Heptose 7-phosphate (R09769, EC 5.3.1.28). Catalysed by D-sedoheptulose 7-phosphate isomerase: DSC91_005571.
2) D-glycero-alpha-D-manno-Heptose 7-phosphate => D-glycero-alpha-D-manno-Heptose 1,7-bisphosphate. Reaction R09770. No gene is listed for this step.
3) D-glycero-alpha-D-manno-Heptose 1,7-bisphosphate => D-glycero-alpha-D-manno-Heptose 1-phosphate. D-glycero-alpha-D-manno-Heptose 1,7-bisphosphate + H2O <=> D-glycero-alpha-D-manno-Heptose 1-phosphate + Orthophosphate (R09771, EC 3.1.3.83). Catalysed by D-glycero-D-manno-heptose 1,7-bisphosphate phosphatase: DSC91_005852.
4) D-glycero-alpha-D-manno-Heptose 1-phosphate => GDP-D-glycero-alpha-D-manno-heptose. Reaction R09772. No gene is listed for this step.

Reaction sequence 9 (genes listed for only part of it)
1) 1,6-Anhydro-N-acetyl-beta-muramate => N-Acetylmuramic acid 6-phosphate. Reaction R12755. No gene is listed for this step.
2) N-Acetylmuramic acid 6-phosphate => N-Acetylmuramate. N-Acetylmuramic acid 6-phosphate + H2O <=> N-Acetylmuramate + Orthophosphate (R11785, EC 3.1.3.105). Catalysed by N-acetyl-D-muramate 6-phosphate phosphatase: DSC91_004410.
3) N-Acetylmuramate => N-Acetylmuramic acid alpha-1-phosphate. Reaction R11024. No gene is listed for this step.
4) N-Acetylmuramic acid alpha-1-phosphate => UDP-N-acetylmuramate. N-Acetylmuramic acid alpha-1-phosphate + UTP <=> UDP-N-acetylmuramate + Diphosphate (R11025, EC 2.7.7.99). Catalysed by N-acetyl-alpha-D-muramate 1-phosphate uridylyltransferase: DSC91_005839.

Further reactions
- CDP-4-dehydro-6-deoxy-D-glucose => CDP-4-dehydro-3,6-dideoxy-D-glucose. CDP-4-dehydro-3,6-dideoxy-D-glucose + NAD+ + H2O <=> CDP-4-dehydro-6-deoxy-D-glucose + NADH + H+ (R03391, EC 1.17.1.1). Catalysed by CDP-4-dehydro-6-deoxyglucose reductase, E3: DSC91_004542.
- CDP-4-dehydro-6-deoxy-D-glucose => CDP-4-dehydro-3,6-dideoxy-D-glucose. CDP-4-dehydro-3,6-dideoxy-D-glucose + NADP+ + H2O <=> CDP-4-dehydro-6-deoxy-D-glucose + NADPH + H+ (R03392, EC 1.17.1.1). Catalysed by CDP-4-dehydro-6-deoxyglucose reductase, E3: DSC91_004542.
- UDP-glucose => UDP-glucuronate. UDP-glucose + H2O + 2 NAD+ <=> UDP-glucuronate + 2 NADH + 2 H+ (R00286, EC 1.1.1.22). Catalysed by UDPglucose 6-dehydrogenase: DSC91_002465, DSC91_004393, DSC91_007434.
- GDP-4-dehydro-6-deoxy-D-mannose => GDP-L-fucose. GDP-L-fucose + NADP+ <=> GDP-4-dehydro-6-deoxy-D-mannose + NADPH + H+ (R05692, EC 1.1.1.271). Catalysed by GDP-L-fucose synthase: DSC91_006003.
- UDP-N-acetyl-alpha-D-glucosamine <=> UDP-N-acetyl-D-mannosamine (R00420, EC 5.1.3.14). Catalysed by UDP-N-acetylglucosamine 2-epimerase (non-hydrolysing): DSC91_006051, DSC91_006579.
- UDP-glucose <=> UDP-alpha-D-galactose (R00291, EC 5.1.3.2). Catalysed by UDP-glucose 4-epimerase: DSC91_006079.
- D-Glucose 1-phosphate => ADP-glucose. ATP + D-Glucose 1-phosphate <=> Diphosphate + ADP-glucose (R00948, EC 2.7.7.27). Catalysed by glucose-1-phosphate adenylyltransferase: DSC91_006634.
- alpha-D-Glucose 6-phosphate <=> D-Fructose 6-phosphate (R13199, EC 5.3.1.9). Catalysed by glucose-6-phosphate isomerase: DSC91_007391.
- D-Fructose => D-Fructose 6-phosphate. ATP + D-Fructose <=> ADP + D-Fructose 6-phosphate (R00760, EC 2.7.1.4). Catalysed by fructokinase: DSC91_003667, DSC91_005590.

The pathway described above: Biosynthesis of nucleotide sugars - Paraburkholderia caffeinilytica
KEGG pathway pcaf01250
Class: Pathway map

Modules complete in this genome
- CMP-KDO biosynthesis, ribulose-5P => CMP-KDO (M00063)
- ADP-LDmanHep biosynthesis, sedoheptulose-7P => ADP-LDmanHep (M00064)
- dTDP-L-Rha biosynthesis, Glc-1P => dTDP-L-Rha (M00793)
- UDP-GlcNAc biosynthesis, prokaryotes, Fru-6P => UDP-GlcNAc (M00909)
- UDP-MurNAc biosynthesis, Fru-6P => UDP-MurNAc (M00995)
- GDP-L-Fuc biosynthesis, GDP-Man => GDP-L-Fuc (M01016)
- GDP-Man biosynthesis, Fru-6P => GDP-Man (M01000)
- GDP-6-deoxy-Tal biosynthesis, GDP-Man => GDP-6-deoxy-Tal (M01019)
